Cholesterol metabolism in Staphylococcus aureus M0978
Subsystem of AGORA2 Staphylococcus aureus M0978, a genome-scale metabolic model of Staphylococcus aureus M0978, version 2.01. It holds 6 reactions and 5 genes.

1. Dimethylallyltranstransferase (DMATT), EC 2.5.1.1
   Dimethylallyl diphosphate + Isopentenyl diphosphate -> Geranyl diphosphate + Diphosphate  (cytosol)
   Genes: WUO_RS09755 and unknown genes
   Rhea 22411; KEGG R01658; MetaNetX MNXR97512

2. Geranyltranstransferase (GRTT), EC 2.5.1.10
   Geranyl diphosphate + Isopentenyl diphosphate -> Farnesyl diphosphate + Diphosphate  (cytosol)
   Genes: unknown gene and WUO_RS09755 and unknown genes
   Rhea 19364; KEGG R02003; MetaNetX MNXR99634

3. farnesyl-diphosphate:farnesyl-diphosphate farnesyltransferase (4,4-diapophytoene forming) (FRDPFT)
   2 Farnesyl diphosphate -> Dehydrosqualene + 2 Diphosphate  (cytosol)
   Genes: WUO_RS14920
   MetaNetX MNXR67183

4. Farnesyltranstransferase (FRTT), EC 2.5.1.29
   Farnesyl diphosphate + Isopentenyl diphosphate -> 2-trans,6-trans,10-trans-geranylgeranyl diphosphate(3-) + Diphosphate  (cytosol)
   Genes: WUO_RS09185 or WUO_RS09195
   MetaNetX MNXR55435

5. Farnesyltranstransferase (Trans, Trans, Cis-Geranylgeranyl Diphosphate-Generating) (FT), EC 2.5.1.-
   Farnesyl diphosphate + Isopentenyl diphosphate -> Diphosphate + trans,trans,cis-Geranylgeranyl diphosphate  (cytosol)
   Genes: WUO_RS08160
   MetaNetX MNXR99666

6. (R)-Mevalonate:NADP+ Oxidoreductase (Coa Acylating) (r0488), EC 1.1.1.34
   CoA + (R)-mevalonate + 2 NADP+ <-> 2 H+ + Hydroxymethylglutaryl-CoA + 2 NADPH  (cytosol)
   MetaNetX MNXR2981